A KEGG organism pathway
Organism: Prochlorococcus marinus MIT 9301 (Prokaryotes > Bacteria > Cyanobacteriota > Prochlorococcus)
Genes are placed on KEGG's reference pathway by orthology. The organism may not use every step.

## Reaction sequence 1 (genes listed for only part of it)
1) Pyruvate => (R)-2-Methylmalate. Reaction R07399. No gene is listed for this step.
2) (R)-2-Methylmalate <=> 2-Methylmaleate. (R)-2-Methylmalate <=> 2-Methylmaleate + H2O (R03896, EC 4.2.1.35). Catalysed by 3-isopropylmalate/(R)-2-methylmalate dehydratase large subunit: leuC (P9301_02791); 3-isopropylmalate/(R)-2-methylmalate dehydratase small subunit: leuD (P9301_02781).
3) 2-Methylmaleate <=> D-erythro-3-Methylmalate. 2-Methylmaleate + H2O <=> D-erythro-3-Methylmalate (R03898, EC 4.2.1.35). Catalysed by 3-isopropylmalate/(R)-2-methylmalate dehydratase large subunit: leuC; 3-isopropylmalate/(R)-2-methylmalate dehydratase small subunit: leuD.
4) D-erythro-3-Methylmalate <=> 2-Oxobutanoate. 2-Oxobutanoate + CO2 + NADH + H+ <=> D-erythro-3-Methylmalate + NAD+ (R00994, EC 1.1.1.85). Catalysed by 3-isopropylmalate dehydrogenase: leuB (P9301_08471).

## Further reactions
- Pyruvate => (S)-2-Acetolactate. (S)-2-Acetolactate + CO2 <=> 2 Pyruvate (R00226, EC 2.2.1.6). Catalysed by acetolactate synthase I/II/III large subunit: ilvB (P9301_05521); acetolactate synthase I/III small subunit: ilvN (P9301_13461).

This pathway is C5-Branched dibasic acid metabolism - Prochlorococcus marinus MIT 9301.
KEGG pathway pmg00660
Class: Metabolism > Carbohydrate metabolism
